Cardiolipin Biosynthesis CL(14:0/18:1(9Z)/22:5(4Z,7Z,10Z,13Z,16Z)/18:0) (SMP0200986, PW202679)

Organism: Homo sapiens
Category: Metabolite Pathway / Metabolic

Summary:
Cardiolipin (CL) is an important component of the inner mitochondrial membrane where it constitutes about 20% of the total lipid composition. It is essential for the optimal function of numerous enzymes that are involved in mitochondrial energy metabolism (Wikipedia). Cardiolipin biosynthesis occurs mainly in the mitochondria, but there also exists an alternative synthesis route for CDP-diacylglycerol that takes place in the endoplasmic reticulum. This second route may supplement this pathway. All membrane-localized enzymes are coloured dark green in the image. First, dihydroxyacetone phosphate (or glycerone phosphate) from glycolysis is used by the cytosolic enzyme glycerol-3-phosphate dehydrogenase [NAD(+)] to synthesize sn-glycerol 3-phosphate. Second, the mitochondrial outer membrane enzyme glycerol-3-phosphate acyltransferase esterifies an acyl-group to the sn-1 position of sn-glycerol 3-phosphate to form 1-acyl-sn-glycerol 3-phosphate (lysophosphatidic acid or LPA). Third, the enzyme 1-acyl-sn-glycerol-3-phosphate acyltransferase converts LPA into phosphatidic acid (PA or 1,2-diacyl-sn-glycerol 3-phosphate) by esterifying an acyl-group to the sn-2 position of the glycerol backbone. PA is then transferred to the inner mitochondrial membrane to continue cardiolipin synthesis. Fourth, magnesium-dependent phosphatidate cytidylyltransferase catalyzes the conversion of PA into CDP-diacylglycerol. Fifth, CDP-diacylglycerol--glycerol-3-phosphate 3-phosphatidyltransferase synthesizes phosphatidylglycerophosphate (PGP). Sixth, phosphatidylglycerophosphatase and protein-tyrosine phosphatase dephosphorylates PGP to form phosphatidylglycerol (PG). Last, cardiolipin synthase catalyzes the synthesis of cardiolipin by transferring a phosphatidyl group from a second CDP-diacylglycerol to PG. It requires a divalent metal cation cofactor.

Reactions among these elements:
1. Dihydroxyacetone phosphate + NADH => Glycerol 3-phosphate + NAD; catalysed by Glycerol-3-phosphate dehydrogenase [NAD(+)], cytoplasmic (GPD1)
2. CDP-DG(14:0/18:1(9Z)) + Glycerol 3-phosphate => PGP(14:0/18:1(9Z)) + Cytidine monophosphate; catalysed by CDP-diacylglycerol--glycerol-3-phosphate 3-phosphatidyltransferase, mitochondrial
3. Tetradecanoyl-CoA  + Glycerol 3-phosphate => Coenzyme A + LysoPA(14:0/0:0); catalysed by Glycerol-3-phosphate acyltransferase (GPAM), glycerol-3-phosphate acyltransferase
4. LysoPA(14:0/0:0) + Oleoyl-CoA => Coenzyme A + PA(14:0/18:1(9Z)); catalysed by 1-Acyl-sn-glycerol-3-phosphate acyltransferase epsilon

Proteins:
Glycerol-3-phosphate dehydrogenase [NAD(+)], cytoplasmic (GPD1, P21695); 1-Acyl-sn-glycerol-3-phosphate acyltransferase epsilon (AGPAT5, Q9NUQ2); Phosphatidate cytidylyltransferase 2 (CDS2, O95674); CDP-diacylglycerol--glycerol-3-phosphate 3-phosphatidyltransferase, mitochondrial (PGS1, Q32NB8); Phosphatidylglycerophosphatase and protein-tyrosine phosphatase 1 (PTPMT1, Q8WUK0); Cardiolipin synthase (CRLS1, Q9UJA2); Glycerol-3-phosphate acyltransferase

Genes in the diagram:
GPAM

Metabolites:
CDP-DG(14:0/18:1(9Z)); CDP-DG(22:5(4Z,7Z,10Z,13Z,16Z)/18:0); Coenzyme A; Cytidine monophosphate; Cytidine triphosphate; Dihydroxyacetone phosphate; Glycerol 3-phosphate; Hydrogen Ion; LysoPA(14:0/0:0); NAD; NADH; Oleoyl-CoA; PA(14:0/18:1(9Z)); PG(16:0/16:0); PGP(14:0/18:1(9Z)); Phosphate; Pyrophosphate; Tetradecanoyl-CoA ; Water

References:
PMID 16678169, PMID 21173190, PMID 22409430, PMID 18238778, PMID 16460752, PMID 24549054, PMID 7772607, PMID 14702039, PMID 17974005